One subsystem of SRR9220794.asm1 (Gibbons-Lab/2021_microbiome_course_data), a genome-scale metabolic model of an organism or community that the file does not name: 7 reactions and 9 genes.
The model file names no subsystems; reactions are grouped by the subsystem or pathway that their identifiers have in BiGG, VMH, KEGG or MetaCyc, so a group may be only a fragment of its pathway.

1. Iron transport from ferric dicitrate via ABC system  periplasm
   ATP [cytosol] + Fe(III)dicitrate [periplasm] + H2O [cytosol] => ADP [cytosol] + Fe(III)dicitrate [cytosol] + H+ [cytosol] + Phosphate [cytosol]
   Genes: k141_30_18 or (k141_20_33 and k141_20_34)

2. Ferric dicitrate chelation
   2 Citrate + Iron (Fe3+) <=> Fe(III)dicitrate  (cytosol)
   Genes: none (spontaneous)

3. Ferric dicitrate reductase  fmn
   2 Fe(III)dicitrate + Reduced FMN => 4 Citrate + 2 Fe2+ + FMN C17H19N4O9P + 2 H+  (cytosol)
   Genes: k141_4_26

4. Ferrypioverdine  Pputida specific  Ton dependent transport
   Ferrypyoverdine P putida KT2440 specific [extracellular space] + H+ [periplasm] => Ferrypyoverdine P putida KT2440 specific [periplasm] + H+ [cytosol]
   Genes: k141_127_18 and k141_127_19 and k141_245_43

5. Ferrypyoverdine  dissociation reduction  Pputida specific
   2 Ferrypyoverdine P putida KT2440 specific + Reduced pyrroloquinoline-quinone <=> 2 Fe2+ + 2 H+ + Pyrroloquinoline-quinone + 2 Pyoverdine P putida specific  (periplasm)

6. Pyoverdine export system
   ATP [cytosol] + H2O [cytosol] + Pyoverdine P putida specific [periplasm] => ADP [cytosol] + H+ [cytosol] + Phosphate [cytosol] + Pyoverdine P putida specific [extracellular space]
   Genes: k141_280_37 and k141_284_5

7. Ferripyoverdine complex formation  P putida KT2440 specific
   Iron (Fe3+) + Pyoverdine P putida specific <=> Ferrypyoverdine P putida KT2440 specific  (extracellular space)
   Genes: none (spontaneous)

Genes: k141_30_18, k141_20_33, k141_20_34, k141_4_26, k141_127_18, k141_127_19, k141_245_43, k141_280_37, k141_284_5

Subsystem: Iron uptake and metabolism